Staphylococcus_aureus (RamanLab/Metabolic-Modelling-of-the-ISS-Microbiome): Cofactor and Prosthetic Group Biosynthesis
Organism: Staphylococcus aureus
4 reactions and 3 genes.
The model file names no subsystems; reactions are grouped by the subsystem or pathway that their identifiers have in BiGG, VMH, KEGG or MetaCyc, so a group may be only a fragment of its pathway.

reaction | equation | compartment | EC | gene rule | PMID
rxn08180_c0: Biotin synthase | S-Adenosyl-L-methionine + S + Dethiobiotin => L-Methionine + H+ + BIOT + 5'-Deoxyadenosine | cytosol | 2.8.1.6 | SAOUHSC_02714 | -
rxn02898_c0: O-Succinylbenzoyl-CoA 1,4-dihydroxy-2-naphthoate-lyase | Succinylbenzoyl-CoA => CoA + 1-4-Dihydroxy-2-naphthoate | cytosol | 4.1.3.36 | SAOUHSC_00985 | -
rxn09310_c0: thiazole phosphate synthesis | ATP + L-Tyrosine + L-Cysteine + 1-deoxy-D-xylulose5-phosphate => H2O + CO2 + PPi + AMP + L-Alanine + 2 H+ + 4-Methyl-5--2-phosphoethyl-thiazole + 4-Hydroxy-benzylalcohol | cytosol | - | SAOUHSC_01727 | -
rxn10094_c0: S-adenosylmethione:2-demethylmenaquinone methyltransferase | S-Adenosyl-L-methionine + 2-Demethylmenaquinone 8 => S-Adenosyl-homocysteine + Menaquinone 8 + H+ | cytosol | - | - | -